Oxidative Phosphorylation in an organism or community that the file does not name
Subsystem of MegaModel for ASV00125 from 3 GCFs (ModelSEED/ProjectNotebooks), a genome-scale metabolic model of an organism or community that the file does not name. It holds 7 reactions and 7 genes.
The model file names no subsystems; reactions are grouped by the subsystem or pathway that their identifiers have in BiGG, VMH, KEGG or MetaCyc, so a group may be only a fragment of its pathway.

- Ubiquinol-8 [cytosol] + 2 proton [cytosol] + 0.5 O2 [cytosol] -> Ubiquinone-8 [cytosol] + Water [cytosol] + 2 proton [extracellular space]. cytochrome oxidase bd (ubiquinol-8: 2 protons) (EC 1.10.3.14), encoded by HMPREF1032_RS01865 and unknown genes.
- L-lactate + Ubiquinone-8 -> Pyruvate + Ubiquinol-8 in the cytosol. L-Lactate dehydrogenase (ubiquinone) (EC 1.1.2.3), encoded by HMPREF1032_RS09475 or HMPREF1032_RS10485.
- L-lactate + Menaquinone 8 -> Menaquinol 8 + Pyruvate in the cytosol. L-Lactate dehydrogenase (menaquinone) (EC 1.1.2.3), encoded by HMPREF1032_RS10485 or HMPREF1032_RS09475.
- Nitrite + 5 proton + 3 Nicotinamide adenine dinucleotide - reduced -> 2 Water + 3 Nicotinamide adenine dinucleotide + Ammonium in the cytosol. nitrite Reductase (NADH) (EC 1.7.1.15), encoded by HMPREF1032_RS01080 or HMPREF1032_RS01085.
- Flavin adenine dinucleotide reduced + Ubiquinone-8 <-> Flavin adenine dinucleotide oxidized + Ubiquinol-8 in the cytosol. succinate dehyrdogenase (EC 1.3.99.1), encoded by HMPREF1032_RS00740 and unknown gene.
- Fumarate + Ubiquinol-8 -> Ubiquinone-8 + Succinate in the cytosol. fumarate reductase (EC 1.3.99.1), no gene assigned.
- Ubiquinone-8 + Succinate -> Fumarate + Ubiquinol-8 in the cytosol. succinate dehydrogenase (irreversible) (EC 1.3.5.2), encoded by HMPREF1032_RS00740 or (unknown gene and HMPREF1032_RS13905 and unknown genes and HMPREF1032_RS00740).

Genes: HMPREF1032_RS01865, HMPREF1032_RS09475, HMPREF1032_RS10485, HMPREF1032_RS01080, HMPREF1032_RS01085, HMPREF1032_RS00740, HMPREF1032_RS13905